Pathway: Riboflavin metabolism - Lacticaseibacillus rhamnosus LOCK900
KEGG pathway lro00740
Organism: Lacticaseibacillus rhamnosus LOCK900 (Prokaryotes > Bacteria > Bacilli > Lacticaseibacillus)
Derived from the reference map by orthology, which does not show that the pathway is active here.
Class: Metabolism > Metabolism of cofactors and vitamins

Reactions:
* Riboflavin => FMN. ATP + Riboflavin <=> ADP + FMN (R00549, EC 2.7.1.26). Catalysed by riboflavin kinase / FMN adenylyltransferase: LOCK900_1552.
* FMN => FAD. ATP + FMN <=> Diphosphate + FAD (R00161, EC 2.7.7.2). Catalysed by riboflavin kinase / FMN adenylyltransferase: LOCK900_1552.
* FMN => Reduced FMN. Reduced FMN + NADP+ <=> FMN + NADPH + H+ (R05706, EC 1.5.1.38). Catalysed by FMN reductase (NADPH): LOCK900_1876.
* Dimethylallyl diphosphate => Dimethylallyl phosphate. Dimethylallyl diphosphate + H2O <=> Dimethylallyl phosphate + Orthophosphate (R12896, EC 3.6.1.-). Catalysed by ADP-ribose diphosphatase: LOCK900_1266, LOCK900_1420.
* Prenol => Dimethylallyl phosphate. Prenol + ATP <=> Dimethylallyl phosphate + ADP (R12897, EC 2.7.1.-). Catalysed by hydroxyethylthiazole kinase: LOCK900_0349.
